Glutathione metabolism - Aggregatibacter actinomycetemcomitans HK1651
KEGG pathway aah00480
Organism: Aggregatibacter actinomycetemcomitans HK1651 (Prokaryotes > Bacteria > other Gammaproteobacteria > Aggregatibacter)
Genes are placed on KEGG's reference pathway by orthology. The organism may not use every step.
Class: Metabolism > Metabolism of other amino acids

## Glutathione biosynthesis, glutamate => glutathione (module M00118, partly present)
1) L-Glutamate => gamma-L-Glutamyl-L-cysteine. ATP + L-Glutamate + L-Cysteine <=> ADP + Orthophosphate + gamma-L-Glutamyl-L-cysteine (R00894, EC 6.3.2.2). Catalysed by glutamate---cysteine ligase: CF65_00115.
2) gamma-L-Glutamyl-L-cysteine => Glutathione. ATP + gamma-L-Glutamyl-L-cysteine + Glycine <=> ADP + Orthophosphate + Glutathione (R00497, EC 6.3.2.3). Catalysed by glutamate---cysteine ligase / glutathione synthase: CF65_00115.

## Further reactions
* NADPH + Glutathione disulfide => NADP+ + Glutathione. 2 Glutathione + NADP+ <=> Glutathione disulfide + NADPH + H+ (R00115, EC 1.8.1.7). Catalysed by glutathione reductase (NADPH): CF65_01306.
* Glutathione => Cys-Gly + L-Glutamate. Glutathione + H2O <=> Cys-Gly + L-Glutamate (R00494, EC 3.4.19.13). Catalysed by gamma-glutamyltranspeptidase / glutathione hydrolase: CF65_01845.
* Cys-Gly => Glycine + L-Cysteine. Cys-Gly + H2O <=> L-Cysteine + Glycine (R00899, EC 3.4.11.1, 3.4.11.2, 3.4.11.23, 3.4.13.-). Catalysed by leucyl aminopeptidase: CF65_01778; aminopeptidase N: CF65_02134; dipeptidase D: CF65_00914; PepB aminopeptidase: CF65_00723.
* Glutathione + L-Amino acid => (5-L-Glutamyl)-L-amino acid + Cys-Gly. Glutathione + L-Amino acid <=> Cys-Gly + (5-L-Glutamyl)-L-amino acid (R01262, EC 2.3.2.2). Catalysed by gamma-glutamyltranspeptidase / glutathione hydrolase: CF65_01845.
* Spermidine + Glutathione => Glutathionylspermidine. ATP + Glutathione + Spermidine <=> ADP + Orthophosphate + Glutathionylspermidine (R01917, EC 6.3.1.8). Catalysed by glutathionylspermidine amidase/synthetase: CF65_00544.
* Glutathionylspermidine => Spermidine + Glutathione. Glutathionylspermidine + H2O <=> Glutathione + Spermidine (R01918, EC 3.5.1.78). Catalysed by glutathionylspermidine amidase/synthetase: CF65_00544.
* RX + Glutathione => R-S-Glutathione. RX + Glutathione <=> Halide + R-S-Glutathione (R03522, EC 2.5.1.18). Catalysed by glutathione S-transferase: CF65_02492.
* R-S-Glutathione => R-S-Cysteinylglycine + L-Glutamate. R-S-Glutathione + H2O <=> R-S-Cysteinylglycine + L-Glutamate (R03916, EC 2.3.2.2). Catalysed by gamma-glutamyltranspeptidase / glutathione hydrolase: CF65_01845.
* R-S-Cysteinylglycine => S-Substituted L-cysteine + Glycine. R-S-Cysteinylglycine + H2O <=> S-Substituted L-cysteine + Glycine (R04951, EC 3.4.11.1, 3.4.11.2, 3.4.11.23, 3.4.13.-). Catalysed by leucyl aminopeptidase: CF65_01778; aminopeptidase N: CF65_02134; dipeptidase D: CF65_00914; PepB aminopeptidase: CF65_00723.
* Glutathione => Glutathione disulfide. 2 Glutathione + ROOH <=> Glutathione disulfide + H2O + ROH (R12578, EC 1.11.1.27). Catalysed by glutathione-dependent peroxiredoxin: CF65_01514.
* NADP+ => NADPH. 6-Phospho-D-gluconate + NADP+ <=> D-Ribulose 5-phosphate + CO2 + NADPH + H+ (R01528, EC 1.1.1.44). Catalysed by 6-phosphogluconate dehydrogenase: CF65_01175.
* NADP+ => NADPH. beta-D-Glucose 6-phosphate + NADP+ <=> D-Glucono-1,5-lactone 6-phosphate + NADPH + H+ (R02736, EC 1.1.1.363, 1.1.1.49). Catalysed by glucose-6-phosphate 1-dehydrogenase: CF65_01167.

## Other genes on the map
* [EC:3.4.13.-]
